Cardiolipin Biosynthesis CL(a-13:0/a-13:0/a-15:0/i-16:0)[rac] (SMP0356203)

Organism: Homo sapiens
Category: Metabolite Pathway / Metabolic

Description
Cardiolipin (CL) is an important component of the inner mitochondrial membrane where it constitutes about 20% of the total lipid composition. It is essential for the optimal function of numerous enzymes that are involved in mitochondrial energy metabolism (Wikipedia). Cardiolipin biosynthesis occurs mainly in the mitochondria, but there also exists an alternative synthesis route for CDP-diacylglycerol that takes place in the endoplasmic reticulum. This second route may supplement this pathway. All membrane-localized enzymes are coloured dark green in the image. First, dihydroxyacetone phosphate (or glycerone phosphate) from glycolysis is used by the cytosolic enzyme glycerol-3-phosphate dehydrogenase [NAD(+)] to synthesize sn-glycerol 3-phosphate. Second, the mitochondrial outer membrane enzyme glycerol-3-phosphate acyltransferase esterifies an acyl-group to the sn-1 position of sn-glycerol 3-phosphate to form 1-acyl-sn-glycerol 3-phosphate (lysophosphatidic acid or LPA). Third, the enzyme 1-acyl-sn-glycerol-3-phosphate acyltransferase converts LPA into phosphatidic acid (PA or 1,2-diacyl-sn-glycerol 3-phosphate) by esterifying an acyl-group to the sn-2 position of the glycerol backbone. PA is then transferred to the inner mitochondrial membrane to continue cardiolipin synthesis. Fourth, magnesium-dependent phosphatidate cytidylyltransferase catalyzes the conversion of PA into CDP-diacylglycerol. Fifth, CDP-diacylglycerol--glycerol-3-phosphate 3-phosphatidyltransferase synthesizes phosphatidylglycerophosphate (PGP). Sixth, phosphatidylglycerophosphatase and protein-tyrosine phosphatase dephosphorylates PGP to form phosphatidylglycerol (PG). Last, cardiolipin synthase catalyzes the synthesis of cardiolipin by transferring a phosphatidyl group from a second CDP-diacylglycerol to PG. It requires a divalent metal cation cofactor.

Proteins
Glycerol-3-phosphate dehydrogenase [NAD(+)], cytoplasmic (GPD1, P21695); 1-Acyl-sn-glycerol-3-phosphate acyltransferase epsilon (AGPAT5, Q9NUQ2); Phosphatidate cytidylyltransferase 2 (CDS2, O95674); CDP-diacylglycerol--glycerol-3-phosphate 3-phosphatidyltransferase, mitochondrial (PGS1, Q32NB8); Phosphatidylglycerophosphatase and protein-tyrosine phosphatase 1 (PTPMT1, Q8WUK0); Cardiolipin synthase (CRLS1, Q9UJA2); Glycerol-3-phosphate acyltransferase

Genes in the diagram
GPAM

Metabolites
Anteisotridecanoyl-CoA; CDP-DG(a-13:0/a-13:0); CDP-DG(a-15:0/i-16:0); Coenzyme A; Cytidine monophosphate; Cytidine triphosphate; Dihydroxyacetone phosphate; Glycerol 3-phosphate; Hydrogen Ion; LysoPA(a-13:0/0:0); NAD; NADH; PA(a-13:0/a-13:0); PG(16:0/16:0); PGP(a-13:0/a-13:0); Phosphate; Pyrophosphate; Water

Reactions among these elements
1. Dihydroxyacetone phosphate + NADH => Glycerol 3-phosphate + NAD; catalyst: Glycerol-3-phosphate dehydrogenase [NAD(+)], cytoplasmic (GPD1)
2. Anteisotridecanoyl-CoA + Glycerol 3-phosphate => Coenzyme A + LysoPA(a-13:0/0:0); catalyst: Glycerol-3-phosphate acyltransferase (GPAM)
3. LysoPA(a-13:0/0:0) + Anteisotridecanoyl-CoA => PA(a-13:0/a-13:0) + Coenzyme A; catalyst: 1-Acyl-sn-glycerol-3-phosphate acyltransferase epsilon (AGPAT5)
4. Cytidine triphosphate + PA(a-13:0/a-13:0) => Pyrophosphate + CDP-DG(a-13:0/a-13:0); catalyst: Phosphatidate cytidylyltransferase 2 (CDS2)
5. CDP-DG(a-13:0/a-13:0) + Glycerol 3-phosphate => PGP(a-13:0/a-13:0) + Cytidine monophosphate; catalyst: CDP-diacylglycerol--glycerol-3-phosphate 3-phosphatidyltransferase, mitochondrial (PGS1)

References
PMID 16678169, PMID 21173190, PMID 22409430, PMID 16460752, PMID 24549054, PMID 7772607, PMID 14702039, PMID 17974005